A KEGG organism pathway
Organism: Streptomyces sp. PBH53 (Prokaryotes > Bacteria > Actinomycetota > Streptomyces)
Projected from a reference pathway through KEGG orthologs, so not all of it need apply to this organism.

[Reaction sequence 1]
Step 1: L-Ornithine <=> L-Glutamate 5-semialdehyde. L-Ornithine + 2-Oxoglutarate <=> L-Glutamate 5-semialdehyde + L-Glutamate (R00667, EC 2.6.1.13). Catalysed by ornithine--oxo-acid transaminase: rocD (QR97_14250), QR97_14705, rocD (QR97_20215).
Step 2: L-Glutamate 5-semialdehyde <=> (S)-1-Pyrroline-5-carboxylate. L-Glutamate 5-semialdehyde <=> (S)-1-Pyrroline-5-carboxylate + H2O (R03314). Non-enzymatic.
Step 3: (S)-1-Pyrroline-5-carboxylate <=> L-Proline. L-Proline + NAD+ <=> (S)-1-Pyrroline-5-carboxylate + NADH + H+ (R01248, EC 1.5.1.2). Catalysed by pyrroline-5-carboxylate reductase: QR97_26795, QR97_32450. Alternatively: L-Proline + NADP+ <=> (S)-1-Pyrroline-5-carboxylate + NADPH + H+ (R01251, EC 1.5.1.2). Catalysed by pyrroline-5-carboxylate reductase: QR97_26795, QR97_32450.
Step 4: L-Proline => (S)-1-Pyrroline-5-carboxylate. L-Proline + Quinone <=> (S)-1-Pyrroline-5-carboxylate + Hydroquinone (R01253, EC 1.5.5.2). Catalysed by proline dehydrogenase: QR97_09135.

[Reaction sequence 2]
Step 1: L-Glutamate => L-Glutamyl 5-phosphate. ATP + L-Glutamate <=> ADP + L-Glutamyl 5-phosphate (R00239, EC 2.7.2.11). Catalysed by glutamate 5-kinase: QR97_12680.
Step 2: L-Glutamyl 5-phosphate => L-Glutamate 5-semialdehyde. L-Glutamate 5-semialdehyde + Orthophosphate + NADP+ <=> L-Glutamyl 5-phosphate + NADPH + H+ (R03313, EC 1.2.1.41). Catalysed by glutamate-5-semialdehyde dehydrogenase: QR97_12690.
Step 3: L-Glutamate 5-semialdehyde <=> (S)-1-Pyrroline-5-carboxylate. L-Glutamate 5-semialdehyde <=> (S)-1-Pyrroline-5-carboxylate + H2O (R03314). Non-enzymatic.
Step 4: (S)-1-Pyrroline-5-carboxylate <=> L-Proline. Reaction R01251 (QR97_26795, QR97_32450), as in step 3 of reaction sequence 1.

[Reaction sequence 3]
Step 1: L-Arginine => L-Ornithine. L-Arginine + 2 H2O <=> L-Ornithine + CO2 + 2 Ammonia (R13308, EC 3.5.3.27). Catalysed by arginine dihydrolase: QR97_10695, QR97_20220.
Step 2: L-Ornithine => Putrescine. L-Ornithine <=> Putrescine + CO2 (R00670, EC 4.1.1.17). Catalysed by ornithine decarboxylase: QR97_20980.

[Reaction sequence 4 (genes listed for only part of it)]
Step 1: L-Arginine => Agmatine. L-Arginine <=> Agmatine + CO2 (R00566, EC 4.1.1.19). Catalysed by arginine decarboxylase: QR97_03115; arginine decarboxylase: QR97_18840.
Step 2: Agmatine => Putrescine. Reaction R01157. No gene is listed for this step.
Step 3: New starting compound: S-Adenosyl-L-methionine => S-Adenosylmethioninamine. Reaction R00178. No gene is listed for this step.
Step 4: S-Adenosylmethioninamine + Putrescine => Spermidine. S-Adenosylmethioninamine + Putrescine <=> 5'-Methylthioadenosine + Spermidine (R01920, EC 2.5.1.16). Catalysed by spermidine synthase: QR97_11680.

[Further reactions]
- N4-Acetylaminobutanal => 4-Acetamidobutanoate. N4-Acetylaminobutanal + NAD+ + H2O <=> 4-Acetamidobutanoate + NADH + H+ (R05050, EC 1.2.1.3). Catalysed by aldehyde dehydrogenase (NAD+): QR97_02460, QR97_05500, QR97_10305, QR97_13030, QR97_38165.
- L-Glutamate 5-semialdehyde => L-Glutamate. L-Glutamate 5-semialdehyde + NADP+ + H2O <=> L-Glutamate + NADPH + H+ (R13148, EC 1.2.1.88). Catalysed by 1-pyrroline-5-carboxylate dehydrogenase: QR97_09140.
- 4-Guanidinobutanamide => 4-Guanidinobutanoate. 4-Guanidinobutanamide + H2O <=> 4-Guanidinobutanoate + Ammonia (R03180, EC 3.5.1.4). Catalysed by amidase: QR97_01690, QR97_19595, QR97_23370, QR97_34215, QR97_37865.
- Agmatine => N-Carbamoylputrescine. Agmatine + H2O <=> N-Carbamoylputrescine + Ammonia (R01416, EC 3.5.3.12). Catalysed by agmatine deiminase: QR97_09190.
- 4-Aminobutyraldehyde => 4-Aminobutanoate. 4-Aminobutyraldehyde + NADP+ + H2O <=> 4-Aminobutanoate + NADPH + H+ (R01986, EC 1.2.1.3). Catalysed by aldehyde dehydrogenase (NAD+): QR97_02460, QR97_05500, QR97_10305, QR97_13030, QR97_38165.
- 4-Aminobutyraldehyde => 4-Aminobutanoate. 4-Aminobutyraldehyde + NAD+ + H2O <=> 4-Aminobutanoate + NADH + H+ (R02549, EC 1.2.1.3). Catalysed by aldehyde dehydrogenase (NAD+): QR97_02460, QR97_05500, QR97_10305, QR97_13030, QR97_38165.
- Putrescine => 4-Aminobutyraldehyde. Putrescine + 2-Oxoglutarate <=> 4-Aminobutyraldehyde + L-Glutamate (R01155, EC 2.6.1.82). Catalysed by putrescine aminotransferase: QR97_10075.
- Creatinine => N-Methylhydantoin. Creatinine + H2O <=> N-Methylhydantoin + Ammonia (R02922, EC 3.5.4.21). Catalysed by cytosine/creatinine deaminase: QR97_06185.
- N-Methylhydantoin <=> N-Carbamoylsarcosine. ATP + N-Methylhydantoin + 2 H2O <=> ADP + Orthophosphate + N-Carbamoylsarcosine (R03187, EC 3.5.2.14). Catalysed by N-methylhydantoinase A: QR97_25710; N-methylhydantoinase B: QR97_25705.
- L-Glutamate 5-semialdehyde => L-Glutamate. L-Glutamate 5-semialdehyde + NAD+ + H2O <=> L-Glutamate + NADH + H+ (R00245, EC 1.2.1.88). Catalysed by 1-pyrroline-5-carboxylate dehydrogenase: QR97_09140.
- (S)-1-Pyrroline-5-carboxylate => L-Glutamate. (S)-1-Pyrroline-5-carboxylate + NAD+ + 2 H2O <=> L-Glutamate + NADH + H+ (R00707, EC 1.2.1.88). Catalysed by 1-pyrroline-5-carboxylate dehydrogenase: QR97_09140.
- L-1-Pyrroline-3-hydroxy-5-carboxylate => Hydroxyproline. Hydroxyproline + NAD+ <=> L-1-Pyrroline-3-hydroxy-5-carboxylate + NADH + H+ (R03291, EC 1.5.1.2). Catalysed by pyrroline-5-carboxylate reductase: QR97_26795, QR97_32450.
- L-1-Pyrroline-3-hydroxy-5-carboxylate => Hydroxyproline. Hydroxyproline + NADP+ <=> L-1-Pyrroline-3-hydroxy-5-carboxylate + NADPH + H+ (R03293, EC 1.5.1.2). Catalysed by pyrroline-5-carboxylate reductase: QR97_26795, QR97_32450.
- L-4-Hydroxyglutamate semialdehyde => L-erythro-4-Hydroxyglutamate. L-erythro-4-Hydroxyglutamate + NADH + H+ <=> L-4-Hydroxyglutamate semialdehyde + NAD+ + H2O (R05051, EC 1.2.1.88). Catalysed by 1-pyrroline-5-carboxylate dehydrogenase: QR97_09140.
- L-erythro-4-Hydroxyglutamate => (4R)-4-Hydroxy-2-oxoglutarate. L-erythro-4-Hydroxyglutamate + 2-Oxoglutarate <=> (4R)-4-Hydroxy-2-oxoglutarate + L-Glutamate (R05052, EC 2.6.1.1). Catalysed by aspartate aminotransferase: QR97_06130, QR97_19380.
- L-1-Pyrroline-3-hydroxy-5-carboxylate => L-erythro-4-Hydroxyglutamate. L-1-Pyrroline-3-hydroxy-5-carboxylate + NAD+ + 2 H2O <=> L-erythro-4-Hydroxyglutamate + NADH + H+ (R04444, EC 1.2.1.88). Catalysed by 1-pyrroline-5-carboxylate dehydrogenase: QR97_09140.
- L-1-Pyrroline-3-hydroxy-5-carboxylate => L-erythro-4-Hydroxyglutamate. L-1-Pyrroline-3-hydroxy-5-carboxylate + NADP+ + 2 H2O <=> L-erythro-4-Hydroxyglutamate + NADPH + H+ (R04445, EC 1.2.1.88). Catalysed by 1-pyrroline-5-carboxylate dehydrogenase: QR97_09140.
- L-Proline <=> D-Proline (R01255, EC 5.1.1.4). Catalysed by proline racemase: QR97_34650.
- D-Proline => 1-Pyrroline-2-carboxylate. D-Proline + Oxygen <=> 1-Pyrroline-2-carboxylate + Hydrogen peroxide (R02894, EC 1.4.3.3). Catalysed by D-amino-acid oxidase: QR97_18110, QR97_18975.
- Peptide => L-Proline. Peptide + H2O <=> L-Proline + Peptide (R00135, EC 3.4.11.5). Catalysed by proline iminopeptidase: QR97_18650.

[Other genes on the map]
- QR97_06870: agmatinase [K25365; EC 3.5.3.7, 3.5.3.10]

[Compounds on the reference map, across all species]
Peptide; S-Adenosyl-L-methionine; Pyruvate; L-Glutamate; Glyoxylate; L-Arginine; L-Ornithine; Urea; Putrescine; L-Proline; Agmatine; Sarcosine; p-Coumaroyl-CoA; Creatine; Spermidine; 4-Aminobutanoate; Feruloyl-CoA; 5-Aminopentanoate; N-Carbamoylputrescine; L-Aspartate 4-semialdehyde; Nitric oxide; 4-Aminobutyraldehyde; Guanidinoacetate; Spermine; D-Proline; Creatinine; Homocarnosine; 1,3-Diaminopropane; 4-Guanidinobutanoate; N-Carbamoylsarcosine; 5-Amino-2-oxopentanoic acid; S-Adenosylmethioninamine; Hydroxyproline; L-Glutamate 5-semialdehyde; N-Acetyl-L-glutamate 5-semialdehyde; Nopaline; Phosphocreatine; N-Methylhydantoin; 4-Guanidinobutanal; N-Acetylputrescine; 4-Acetamidobutanoate; 4-Guanidinobutanamide; Phosphoguanidinoacetate; L-Glutamyl 5-phosphate; N2-Succinyl-L-arginine; Norspermidine; N2-Succinyl-L-ornithine; 1-Pyrroline-2-carboxylate; 5-Guanidino-2-oxopentanoate; (S)-1-Pyrroline-5-carboxylate; Octopine; L-1-Pyrroline-3-hydroxy-5-carboxylate; trans-3-Hydroxy-L-proline; N-Succinyl-L-glutamate; N-Succinyl-L-glutamate 5-semialdehyde; N(omega)-Hydroxyarginine; N4-Acetylaminobutanal; L-4-Hydroxyglutamate semialdehyde; L-Arginine phosphate; (4R)-4-Hydroxy-2-oxoglutarate; L-erythro-4-Hydroxyglutamate; Feruloylputrescine; gamma-L-Glutamylputrescine; gamma-Glutamyl-gamma-aminobutyraldehyde; 4-(L-gamma-Glutamylamino)butanoate; Carboxyspermidine; Carboxynorspermidine; p-Coumaroylputrescine; cis-3-Hydroxy-L-proline; N1-(3-Aminopropyl)agmatine; N1-[(S)-3-amino-3-carboxypropyl]agmatine

Name of this pathway: Arginine and proline metabolism - Streptomyces sp. PBH53
KEGG pathway stpb00330
Class: Metabolism > Amino acid metabolism

[Modules complete in this genome]
- Polyamine biosynthesis, arginine => ornithine => putrescine (M00134)
- Proline biosynthesis, glutamate => proline (M00015)
- Proline degradation, proline => glutamate (M00970)
- Proline metabolism (M00972)

[Related pathways]
- Citrate cycle (TCA cycle); Arginine biosynthesis; Alanine, aspartate and glutamate metabolism; Glycine, serine and threonine metabolism; Cysteine and methionine metabolism; Lysine degradation; beta-Alanine metabolism; D-Amino acid metabolism; Glutathione metabolism; Glyoxylate and dicarboxylate metabolism; Butanoate metabolism; Pantothenate and CoA biosynthesis
